47770.632 (emmamglass/ProbioticsAndWomensHealth): Drug metabolism - cytochrome P450
Organism: Lactobacillus crispatus
3 reactions and 1 gene.
The model file names no subsystems; reactions are grouped by the subsystem or pathway that their identifiers have in BiGG, VMH, KEGG or MetaCyc, so a group may be only a fragment of its pathway.
Identifiers like reh:H16_B1699 are KEGG genes, often of other species, which seem to stand in for this genome's matching genes.

- 2-Phenyl-1,3-propanediol monocarbamate + NAD <-> 3-Carbamoyl-2-phenylpropionaldehyde + NADH + H+ in the cytosol. 2-phenyl-1,3-propanediol monocarbamate:NAD+ oxidoreductase (EC 1.1.1.1), encoded by reh:H16_B1699.
- 4-Hydroxy-5-phenyltetrahydro-1,3-oxazin-2-one + NAD -> 5-Phenyl-1,3-oxazinane-2,4-dione + NADH + H+ in the cytosol. 4-hydroxy-5-phenyltetrahydro-1,3-oxazin-2-one:NAD+ oxidoreductase (EC 1.1.1.1), encoded by reh:H16_B1699.
- Aldophosphamide + NADH + H+ <-> Alcophosphamide + NAD in the cytosol. alcophosphamide:NAD+ oxidoreductase (EC 1.1.1.1), encoded by reh:H16_B1699.